Beta-alanine metabolism in Acinetobacter baumannii NIPH 528
Subsystem of AGORA2 Acinetobacter baumannii NIPH 528, a genome-scale metabolic model of Acinetobacter baumannii NIPH 528, version 2.01. It holds 5 reactions and 11 genes.

- 4-Aminobutanal + H2O + NAD+ -> 4-Aminobutanoate + 2 H+ + NADH in the cytosol. Aminobutyraldehyde Dehydrogenase (EC 1.2.1.-, 1.2.1.19, 1.2.1.3), encoded by (F916_RS13945 or F916_RS11160 or F916_RS16995 or F916_RS08790 or F916_RS09815 or F916_RS06505 or F916_RS15225 or F916_RS16760) or F916_RS09790.
- 4-Aminobutanal + H2O + NADP+ <-> 4-Aminobutanoate + 2 H+ + NADPH in the cytosol. 4-Aminobutyraldehyde:nad[c]+ oxidoreductase (EC 1.2.1.3), encoded by F916_RS06505 or F916_RS15225 or F916_RS16760 or F916_RS11160 or F916_RS13945 or F916_RS16995 or F916_RS09815 or F916_RS08790.
- L-aspartate + H+ -> beta-alanine + CO2 in the cytosol. Aspartate 1-Decarboxylase (EC 4.1.1.11, 4.1.1.15), encoded by 1217636.3.794.peg.
- beta-alanine + Pyruvate <-> L-alanine + 3-oxopropanoate in the cytosol. B-alanine-pyruvate aminotransferase (EC 2.6.1.18), encoded by F916_RS15895.
- beta-Aminopropion aldehyde + H2O + NAD+ -> beta-alanine + 2 H+ + NADH in the cytosol. Beta-Aminopropion Aldehyde:NAD+ Oxidoreductase, encoded by F916_RS15225 or F916_RS16760 or F916_RS06505 or F916_RS09815 or F916_RS08790 or F916_RS13945 or F916_RS11160 or F916_RS16995.

Genes: F916_RS13945, F916_RS11160, F916_RS16995, F916_RS08790, F916_RS09815, F916_RS06505, F916_RS15225, F916_RS16760, F916_RS09790, F916_RS15895, 1217636.3.794.peg